EMBL GEMs Geodermatophilus obscurus DSM 43161: Reactions with no subsystem
Organism: Geodermatophilus obscurus DSM 43161
15 reactions and 8 genes.

1. Alcohol dehydrogenase (propanol), EC 1.1.1.202
   NAD+ + 1-Propanol <=> H+ + NADH + Propanal  (cytosol)
   Genes: WP_075011719.1

2. Arsenate reductase (thioredoxin), EC 1.20.4.4
   Arsenate + Reduced thioredoxin => Arsenite + H2O + Oxidized thioredoxin  (cytosol)
   Genes: WP_075013156.1

3. 3 hydroxyacyl CoA dehydratase  3 hydroxydodecanoyl CoA
   (S)-3-Hydroxydodecanoyl-CoA <=> H2O + Trans Dodec 2 enoyl CoA  (cytosol)

4. Acetohydroxy acid isomeroreductase, EC 1.1.1.86
   (S)-2-Acetolactate + H+ + NADPH => (R)-2,3-Dihydroxy-3-methylbutanoate + NADP+  (cytosol)
   Genes: WP_075014331.1

5. 3-ketoacyl-CoA thiolase, EC 2.3.1.9
   3-Oxohexanoyl-CoA + CoA => Acetyl-CoA + Butanoyl-CoA  (cytosol)
   Genes: WP_075012244.1 or WP_075015022.1

6. 3-ketoacyl-CoA thiolase, EC 2.3.1.9
   3-Oxooctanoyl-CoA + CoA => Acetyl-CoA + Hexanoyl-CoA (n-C6:0CoA)  (cytosol)
   Genes: WP_075012244.1 or WP_075015022.1

7. 3-ketoacyl-CoA thiolase, EC 2.3.1.9
   3-Oxodecanoyl-CoA + CoA => Acetyl-CoA + Octanoyl-CoA (n-C8:0CoA)  (cytosol)
   Genes: WP_075012244.1 or WP_075015022.1

8. 3-ketoacyl-CoA thiolase, EC 2.3.1.9
   3-Oxododecanoyl-CoA + CoA => Acetyl-CoA + Decanoyl-CoA (n-C10:0CoA)  (cytosol)
   Genes: WP_075012244.1 or WP_075015022.1

9. 3-ketoacyl-CoA thiolase, EC 2.3.1.9
   3-Oxotetradecanoyl-CoA + CoA => Acetyl-CoA + Dodecanoyl-CoA (n-C12:0CoA)  (cytosol)
   Genes: WP_075012244.1 or WP_075015022.1

10. 3-ketoacyl-CoA thiolase, EC 2.3.1.9
   3-Oxohexadecanoyl-CoA + CoA => Acetyl-CoA + Tetradecanoyl-CoA (n-C14:0CoA)  (cytosol)
   Genes: WP_075012244.1 or WP_075015022.1

11. Phosphoglycerate mutase, EC 5.4.2.12
   3-Phospho-D-glycerate <=> D-Glycerate 2-phosphate  (cytosol)
   Genes: WP_075012950.1

12. PPGKr, EC 3.1.3.9
   D-Glucose 6-phosphate + H2O => D-Glucose + Phosphate  (cytosol)
   Genes: WP_075015040.1

13. SCYSSL
   2 Reduced glutathione + S-Sulfo-L-cysteine <=> L-Cysteine + Oxidized glutathione + H+ + Sulfite  (cytosol)

14. Cysteine lyase (nadph)
   L-Cysteine + H+ + NADPH => L-Alanine + Hydrogen sulfide + NADP+  (cytosol)
   Genes: WP_075012697.1

15. Biomass reaction
   0.000215957 10-Formyltetrahydrofolate + 0.497466 L-Alanine + 0.000215957 S-Adenosyl-L-methionine + 0.286451 L-Arginine + 0.233442 L-Asparagine + 0.233442 L-Aspartate + 52.4155 ATP + 0.00504062 Calcium + 0.00504062 Chloride + 0.000557809 CoA + 9.68419e-05 Co2+ + 0.129292 CTP + 0.000686609 Cu2+ + 0.0886878 L-Cysteine + 0.0253397 DATP + 0.0261638 DCTP + 0.0261638 DGTP + 0.0253397 DTTP + 0.000215957 FAD + 0.00650293 Fe2+ + 0.00756142 Fe3+ + 0.254849 L-Glutamine + 0.254849 L-Glutamate + 0.59329 Glycine + 0.208303 GTP + 47.0666 H2O + 0.0917461 L-Histidine + 0.281354 L-Isoleucine + 0.189029 Potassium + 0.436303 L-Leucine + 0.332324 L-Lysine + 0.148832 L-Methionine + 0.00840103 Magnesium + 0.000215957 5,10-Methylenetetrahydrofolate + 0.000669178 Mn2+ + 9.68419e-05 Menaquinol 8 + 0.00177318 NAD+ + 0.000432883 NADP+ + 0.179414 L-Phenylalanine + 0.214074 L-Proline + 0.000215957 Pyridoxal 5'-phosphate + 0.000215957 Riboflavin + 0.208977 L-Serine + 0.004201 Sulfate + 0.000215957 5,6,7,8-Tetrahydrofolate + 0.000215957 Thiamine diphosphate + 0.245675 L-Threonine + 0.0550478 L-Tryptophan + 0.133541 L-Tyrosine + 0.0968419 Undecaprenyl-diphospho-N-acetylmuramoyl-(N-acetylglucosamine)-L-ala-D-glu-meso-2,6-diaminopimeloyl-D-ala-D-ala + 0.139553 UTP + 0.409798 L-Valine + 0.000330231 Zinc => 52.2462 ADP + 52.2462 H+ + 52.242 Phosphate + 0.749462 Diphosphate  (cytosol)